AAA041L13 (joshamilton/Hamilton_acI_2017): Terpenoid backbone biosynthesis
Organism: an organism or community that the file does not name
10 reactions and 6 genes.
The model file names no subsystems; reactions are grouped by the subsystem or pathway that their identifiers have in BiGG, VMH, KEGG or MetaCyc, so a group may be only a fragment of its pathway.

1. ATP: 4-(Cytidine 5'-diphospho)-2-C-methyl-D-erythritol, EC 2.7.1.148
   4--cytidine5-diphospho-2-C-methyl-D-erythritol <-> 2-phospho-4--cytidine5-diphospho-2-C-methyl-D-erythritol  (cytosol)
   Genes: AAA041L13_CDS_1943

2. 2-Phospho-4-(cytidine 5'-diphospho)-2-C-methyl-D-erythritol, EC 4.6.1.12
   2-phospho-4--cytidine5-diphospho-2-C-methyl-D-erythritol <-> CMP + 2-C-methyl-D-erythritol2-4-cyclodiphosphate  (cytosol)
   Genes: AAA041L13_CDS_2247

3. isopentenyl-diphosphate:NAD(P)+ oxidoreductase, EC 1.17.1.2
   1-Hydroxy-2-methyl-2-butenyl 4-diphosphate -> Isopentenyldiphosphate  (cytosol)
   Genes: AAA041L13_CDS_2411

4. trans,trans-Farnesyl-diphosphate:isopentenyl-diphosphate, EC 2.5.1.29
   Isopentenyldiphosphate + Farnesyldiphosphate -> Geranylgeranyl diphosphate  (cytosol)
   Genes: AAA041L13_CDS_2025 or AAA041L13_CDS_2650

5. Geranyl-diphosphate:isopentenyl-diphosphate geranyltrans-transferase, EC 2.5.1.10
   Isopentenyldiphosphate + Geranyldiphosphate -> Farnesyldiphosphate  (cytosol)
   Genes: AAA041L13_CDS_2025 or unknown genes and AAA041L13_CDS_2650 and unknown gene)

6. Dimethylallyl-diphosphate:isopentenyl-diphosphate, EC 2.5.1.1
   Isopentenyldiphosphate + DMAPP -> Geranyldiphosphate  (cytosol)
   Genes: unknown genes and AAA041L13_CDS_2650 and unknown gene

7. dimethyallyl diphosphate:NADP+ oxidoreductase, EC 1.17.1.2
   1-Hydroxy-2-methyl-2-butenyl 4-diphosphate -> DMAPP  (cytosol)
   Genes: AAA041L13_CDS_2411

8. 1-Deoxy-D-xylulose-5-phosphate isomeroreductase, EC 1.1.1.267
   2-C-methyl-D-erythritol4-phosphate <-> 1-deoxy-D-xylulose5-phosphate  (cytosol)
   Genes: AAA041L13_CDS_1775

9. 1-hydroxy-2-methyl-2-(E)-butenyl 4-diphosphate reductase (ipdp), EC 1.17.1.2
   1-Hydroxy-2-methyl-2-butenyl 4-diphosphate -> Isopentenyldiphosphate  (cytosol)
   Genes: AAA041L13_CDS_2411

10. 1-hydroxy-2-methyl-2-(E)-butenyl 4-diphosphate reductase (dmpp), EC 1.17.1.2
   1-Hydroxy-2-methyl-2-butenyl 4-diphosphate -> DMAPP  (cytosol)
   Genes: AAA041L13_CDS_2411

Genes: AAA041L13_CDS_2247, AAA041L13_CDS_2025, AAA041L13_CDS_2650, AAA041L13_CDS_1943, AAA041L13_CDS_2411, AAA041L13_CDS_1775